One subsystem of SRR9206066.asm1 (Gibbons-Lab/2021_microbiome_course_data), a genome-scale metabolic model of an organism or community that the file does not name: 6 reactions and 3 genes.
The model file names no subsystems; reactions are grouped by the subsystem or pathway that their identifiers have in BiGG, VMH, KEGG or MetaCyc, so a group may be only a fragment of its pathway.

reaction | equation | compartment | EC | gene rule | PMID
Acetate CoA ligase AMP-forming | Acetate + ATP -> Acetyl adenylate + Diphosphate | cytosol | - | k141_51_327 | -
Acetyl adenylate CoA ligase AMP-forming | Acetyl adenylate + Coenzyme A <-> Acetyl-CoA + AMP | cytosol | - | k141_51_327 | -
Alpha-D-Glucose 1-epimerase | D-Glucose <-> Beta-D-Glucose | cytosol | - | - | -
ATP D-glucose 6-phosphotransferase | ATP + Beta-D-Glucose -> ADP + Beta D glucose 6 phosphate + H+ | cytosol | - | k141_51_357 | -
Aldose 1-epimerase | Alpha D-glucose <-> D-Glucose | cytosol | 5.1.3.3 | k141_43_52 | -
Hexokinase (D-glucose:ATP) | ATP + D-Glucose -> ADP + D-Glucose 6-phosphate + H+ | cytosol | - | k141_51_357 | -

Genes: k141_51_327, k141_51_357, k141_43_52

Subsystem: Carbohydrate Metabolism